One subsystem of IAI1 (PaulineGHG/aucomana), a genome-scale metabolic model of an organism or community that the file does not name: 5 reactions and 10 genes.

1. methylmalonyl-CoA mutase
   (R)-methylmalonyl-CoA <=> succinyl-CoA  (cytosol)
   Genes: ECIAI1_3037

2. oxidoreductase subunit of the alternative pyrimidine degradation pathway
   3-oxopropanoate + NADPH + H+ => 3-hydroxypropanoate + NADP+  (cytosol)
   Genes: ECIAI1_1053

3. carbonic anhydrase
   hydrogencarbonate + H+ <=> CO2 + H2O  (cytosol)
   Genes: (ECIAI1_0124) or (ECIAI1_0037) or (ECIAI1_1227) or (ECIAI1_0341)

4. acetyl-CoA carboxylase, biotin carboxylase subunit
   a [biotin carboxyl-carrier-protein dimer]-N6-biotinyl-L-lysine + hydrogencarbonate + ATP => phosphate + a [carboxyl-carrier protein dimer]-N6-carboxybiotinyl-L-lysine + ADP + H+  (cytosol)
   Genes: ECIAI1_3399

5. acetyl-CoA carboxylase, beta (carboxyltranferase) subunit
   acetyl-CoA + a [carboxyl-carrier protein dimer]-N6-carboxybiotinyl-L-lysine => malonyl-CoA + a [biotin carboxyl-carrier-protein dimer]-N6-biotinyl-L-lysine  (cytosol)
   Genes: (ECIAI1_2393) or (ECIAI1_0185) or (ECIAI1_2396) or (ECIAI1_3399)

Subsystem: 3-hydroxypropanoate cycle